Lipopolysaccharide biosynthesis in Escherichia coli KTE153
Subsystem of AGORA2 Escherichia coli KTE153, a genome-scale metabolic model of Escherichia coli KTE153, version 2.01. It holds 30 reactions and 33 genes.

1. 3-deoxy-D-manno-octulosonic-acid 8-phosphate synthease, reversible, EC 2.5.1.55
   D-Arabinose 5-phosphate + H2O + Phosphoenolpyruvate <-> 3-Deoxy-D-manno-octulosonate 8-phosphate + phosphate  (cytosol)
   Genes: WKA_RS16480

2. 3-deoxy-manno-octulosonate-8-phosphatase, EC 3.1.3.45
   H2O + 3-Deoxy-D-manno-octulosonate 8-phosphate -> 3-Deoxy-D-manno-2-octulosonate + phosphate  (cytosol)
   Genes: WKA_RS06935

3. 3-deoxy-manno-octulosonate cytidylyltransferase, EC 2.7.7.38
   CTP + 3-Deoxy-D-manno-2-octulosonate -> CMP-3-deoxy-D-manno-octulosonate + Diphosphate  (cytosol)
   Genes: (WP_001620310.1 or WP_000030749.1 or WKA_RS18105 or WKA_RS08205) or (WKA_RS15620 or WKA_RS21470 or WP_000922440.1)

4. 3-deoxy-D-manno-octulosonic acid transferase, EC 2.4.99.13
   CMP-3-deoxy-D-manno-octulosonate + KDO-lipid IV(A) <-> CMP + H+ + KDO(2)-lipid IV(A)  (cytosol)

5. Endotoxin Synthesis (lauroyl transferase), EC 2.3.1.-
   Dodecanoyl-ACP (n-C12:0ACP) + KDO(2)-lipid IV(A) -> acyl carrier protein + KDO(2)-lipid IV(A) with laurate  (cytosol)
   Genes: WKA_RS10870 or WKA_RS13700 or WKA_RS17530 or WP_001295958.1

6. Endotoxin Synthesis (myristoyl transferase), EC 2.3.1.-
   KDO(2)-lipid IV(A) with laurate + Myristoyl-ACP (n-C14:0ACP) -> acyl carrier protein + KDO(2)-lipid (A)  (cytosol)
   Genes: WP_001304294.1

7. heptosyltransferase I (LPS core synthesis), EC 2.4.1.-
   ADP-L-glycero-D-manno-heptose + KDO(2)-lipid (A) -> ADP + H+ + heptosyl-kdo2-lipidA  (cytosol)
   Genes: WKA_RS04685

8. heptosyltransferase II (LPS core synthesis), EC 2.4.1.-
   ADP-L-glycero-D-manno-heptose + heptosyl-kdo2-lipidA -> ADP + H+ + heptosyl-heptosyl-kdo2-lipidA  (cytosol)
   Genes: WKA_RS04690

9. LPS heptose kinase I (LPS core synthesis), EC 2.7.1.166
   ATP + heptosyl-heptosyl-kdo2-lipidA -> ADP + H+ + phospho-heptosyl-heptosyl-kdo2-lipidA  (cytosol)
   Genes: WKA_RS04650

10. heptosyltransferase III (LPS core synthesis), EC 2.4.1.-
   ADP-L-glycero-D-manno-heptose + phospho-heptosyl-heptosyl-kdo2-lipidA -> ADP + H+ + heptosyl-phospho-heptosyl-heptosyl-kdo2-lipidA  (cytosol)
   Genes: WKA_RS04640

11. LPS heptose kinase II (LPS core synthesis), EC 2.7.1.167
   ATP + heptosyl-phospho-heptosyl-heptosyl-kdo2-lipidA -> ADP + H+ + phospho-heptosyl-phospho-heptosyl-heptosyl-kdo2-lipidA  (cytosol)
   Genes: WKA_RS04665

12. 3-deoxy-D-manno-octulosonic acid transferase III (LPS core biosynthesis), EC 2.4.99.12
   CMP-3-deoxy-D-manno-octulosonate + phospho-heptosyl-phospho-heptosyl-heptosyl-kdo2-lipidA -> CMP + H+ + kdo-phospho-heptosyl-phospho-heptosyl-heptosyl-kdo2-lipidA  (cytosol)

13. rhamnosyltransferase I (LPS core biosynthesis), EC 2.4.1.-
   dTDP-L-rhamnose + kdo-phospho-heptosyl-phospho-heptosyl-heptosyl-kdo2-lipidA -> dTDP + H+ + inner core oligosaccharide lipid A (E coli)  (cytosol)

14. glucosyltransferase I (LPS core synthesis), EC 2.4.1.-
   inner core oligosaccharide lipid A (E coli) + UDPglucose -> glucosyl-inner core oligosaccharide lipid A + H+ + UDP  (cytosol)
   Genes: WKA_RS04645

15. galactosyltransferase I (LPS core synthesis), EC 2.4.1.-
   glucosyl-inner core oligosaccharide lipid A + UDPglucose -> galactosyl-glucosyl-inner core oligosaccharide lipid A + H+ + UDP  (cytosol)

16. glucosyltransferase II (LPS core synthesis), EC 2.4.1.-
   galactosyl-glucosyl-inner core oligosaccharide lipid A + UDPglucose -> glucosyl-galactosyl-glucosyl-inner core oligosaccharide lipid A + H+ + UDP  (cytosol)

17. glucosyltransferase III (LPS core synthesis), EC 2.4.1.-
   glucosyl-galactosyl-glucosyl-inner core oligosaccharide lipid A + UDPglucose -> glucosyl-glucosyl-galactosyl-glucosyl-inner core oligosaccharide lipid A + H+ + UDP  (cytosol)
   Genes: WKA_RS04670

18. heptosyltransferase IV (LPS core synthesis), EC 2.4.1.56
   ADP-L-glycero-D-manno-heptose + glucosyl-glucosyl-galactosyl-glucosyl-inner core oligosaccharide lipid A -> ADP + core oligosaccharide lipid A + H+  (cytosol)

19. 3-deoxy-D-manno-octulosonic acid transferase, EC 2.4.99.12
   CMP-3-deoxy-D-manno-octulosonate + 2,3,23-Tetrakis(beta-hydroxymyristoyl)-D-glucosaminyl-1,6-beta-D-glucosamine 1,4-bisphosphate -> CMP + H+ + KDO-lipid IV(A)  (cytosol)

20. sedoheptulose 7-phosphate isomerase (reversible), EC 5.3.1.-
   Sedoheptulose 7-phosphate <-> D-Glycero-D-manno-heptose 7-phosphate  (cytosol)

21. D-glycero-D-manno-heptose 7-phosphate kinase, EC 2.7.1.167, 2.7.7.70
   ATP + D-Glycero-D-manno-heptose 7-phosphate -> ADP + D-Glycero-D-manno-heptose 1,7-bisphosphate + H+  (cytosol)

22. D-glycero-D-manno-heptose 1,7-bisphosphate phosphatase, EC 3.1.3.82, 3.1.3.83
   D-Glycero-D-manno-heptose 1,7-bisphosphate + H2O -> D-Glycero-D-manno-heptose 1-phosphate + phosphate  (cytosol)
   Genes: WKA_RS21335 or WP_001298457.1

23. D-glycero-D-manno-hepose 1-phosphate adenyltransferase, EC 2.7.1.167, 2.7.7.70
   ATP + D-Glycero-D-manno-heptose 1-phosphate + H+ -> ADP-D-glycero-D-manno-heptose + Diphosphate  (cytosol)

24. ADP-D-glycero-D-manno-heptose epimerase, EC 5.1.3.20
   ADP-D-glycero-D-manno-heptose -> ADP-L-glycero-D-manno-heptose  (cytosol)
   Genes: WKA_RS04695 or WP_001304537.1

25. dTDP-4-dehydrorhamnose reductase, reversible, EC 1.1.1.133
   dTDP-4-dehydro-6-deoxy-L-mannose(2-) + H+ + NADPH <-> dTDP-L-rhamnose + NADP+  (cytosol)

26. UDP-3-O-acetylglucosamine deacetylase, EC 3.5.1.108
   H2O + UDP-3-O-(3-hydroxytetradecanoyl)-N-acetylglucosamine -> Acetate + UDP-3-O-(3-hydroxytetradecanoyl)-D-glucosamine  (cytosol)
   Genes: WP_000595482.1 or WKA_RS21885

27. UDP-3-O-(3-hydroxymyristoyl)glucosamine acyltransferase, EC 2.3.1.191
   (R)-3-Hydroxytetradecanoyl-[acyl-carrier protein] + UDP-3-O-(3-hydroxytetradecanoyl)-D-glucosamine -> acyl carrier protein + H+ + UDP-2,3-bis(3-hydroxytetradecanoyl)glucosamine  (cytosol)
   Genes: WKA_RS21450

28. Lipid A disaccaride synthase, EC 2.4.1.182
   2,3-Bis(3-hydroxytetradecanoyl)-beta-D-glucosaminyl 1-phosphate + UDP-2,3-bis(3-hydroxytetradecanoyl)glucosamine -> H+ + Lipid A Disaccharide + UDP  (cytosol)
   Genes: WP_000139678.1 or WKA_RS21435

29. Tetraacyldisaccharide 4kinase, EC 2.7.1.130
   ATP + Lipid A Disaccharide -> ADP + H+ + 2,3,23-Tetrakis(beta-hydroxymyristoyl)-D-glucosaminyl-1,6-beta-D-glucosamine 1,4-bisphosphate  (cytosol)
   Genes: WKA_RS18120 or WP_000570571.1

30. UDP-sugar hydrolase, EC 3.6.1.45
   H2O + UDP-2,3-bis(3-hydroxytetradecanoyl)glucosamine -> 2 H+ + 2,3-Bis(3-hydroxytetradecanoyl)-beta-D-glucosaminyl 1-phosphate + UMP  (cytosol)
   Genes: WKA_RS19780

Genes: WKA_RS04695, WP_001304537.1, WKA_RS10870, WKA_RS13700, WKA_RS17530, WP_001295958.1, WP_001304294.1, WKA_RS04645, WKA_RS04670, WKA_RS21335, WP_001298457.1, WKA_RS04650, WKA_RS04665, WKA_RS04685, WKA_RS04690, WKA_RS04640, WP_001620310.1, WP_000030749.1, WKA_RS18105, WKA_RS08205, WKA_RS15620, WKA_RS21470, WP_000922440.1, WKA_RS06935, WKA_RS16480, WP_000139678.1, WKA_RS21435, WKA_RS18120, WP_000570571.1, WKA_RS21450, WP_000595482.1, WKA_RS21885, WKA_RS19780